Ubiquinone and other terpenoid-quinone biosynthesis in Wolbachia endosymbiont of Onchocerca ochengi
Subsystem of KBase model GCF_000306885.1, a genome-scale metabolic model of Wolbachia endosymbiont of Onchocerca ochengi. It holds 14 reactions and 6 genes.
The model file names no subsystems; reactions are grouped by the subsystem or pathway that their identifiers have in BiGG, VMH, KEGG or MetaCyc, so a group may be only a fragment of its pathway.

1. solanesyl-diphosphate:4-hydroxybenzoate nonaprenyltransferase, EC 2.5.1.39
   4-Hydroxybenzoate + Solanesyl diphosphate <-> PPi + H+ + Nonaprenyl-4-hydroxybenzoate  (cytosol)
   Genes: WOO_RS02765

2. L-Tyrosine:2-oxoglutarate aminotransferase, EC 2.6.1.1, 2.6.1.5, 2.6.1.57
   2-Oxoglutarate + L-Tyrosine <-> L-Glutamate + p-hydroxyphenylpyruvate  (cytosol)
   Genes: WOO_RS01455

3. all-trans-octaprenyl-diphosphate:4-hydroxybenzoate 3-octaprenyltransferase, EC 2.5.1.-, 2.5.1.39
   4-Hydroxybenzoate + Farnesylfarnesylgeraniol -> PPi + H+ + 3-Octaprenyl-4-hydroxybenzoate  (cytosol)
   Genes: WOO_RS02765

4. 3-octaprenyl-4-hydroxybenzoate carboxy-lyase, EC 4.1.1.-
   H+ + 3-Octaprenyl-4-hydroxybenzoate -> CO2 + 2-Octaprenylphenol  (cytosol)
   Genes: WOO_RS03220 or WOO_RS01010

5. rxn03394, EC 1.14.13.-
   NADPH + O2 + H+ + 2-Octaprenylphenol -> H2O + NADP + 2-Octaprenyl-6-hydroxyphenol  (cytosol)
   Genes: WOO_RS02170

6. S-adenosyl-L-methionine:3-(all-trans-octaprenyl)benzene-1,2-diol 2-O-methyltransferase, EC 2.1.1.222
   S-Adenosyl-L-methionine + 2-Octaprenyl-6-hydroxyphenol -> S-Adenosyl-homocysteine + H+ + 2-Octaprenyl-6-methoxyphenol  (cytosol)

7. Chorismate hydroxymutase, EC 5.4.4.2, 5.4.99.6
   Chorismate -> Isochorismate  (cytosol)

8. 4-Hydroxyphenylpyruvate:oxygen oxidoreductase (hydroxylating,decarboxylating), EC 1.13.11.27
   CO2 + Homogentisate -> O2 + p-hydroxyphenylpyruvate  (cytosol)

9. rxn03397_c0, EC 2.1.1.201
   S-Adenosyl-L-methionine + 2-Octaprenyl-6-methoxy-1,4-benzoquinone -> S-Adenosyl-homocysteine + H+ + 2-Octaprenyl-3-methyl-6-methoxy-1,4-benzoquinone  (cytosol)

10. 2-Octaprenyl-3-methyl-6-methoxy-1,4-benzoquinone ,NADPH2:oxygen oxidoreductase, EC 1.14.13.-
   NADPH + O2 + H+ + 2-Octaprenyl-3-methyl-6-methoxy-1,4-benzoquinone -> H2O + NADP + 2-Octaprenyl-3-methyl-5-hydroxy-6-methoxy-1,4-benzoquinone  (cytosol)
   Genes: WOO_RS00095

11. 3-demethylubiquinone-9 3-o-methyltransferase, EC 2.1.1.64
   S-Adenosyl-L-methionine + 2-Octaprenyl-3-methyl-5-hydroxy-6-methoxy-1,4-benzoquinone -> S-Adenosyl-homocysteine + H+ + Ubiquinone-8  (cytosol)

12. (1R,6R)-6-hydroxy-2-succinylcyclohexa-2,4-diene-1-carboxylate hydrolyase (2-succinylbenzoate-forming), EC 4.2.1.113
   SHCHC -> H2O + Succinylbenzoate  (cytosol)

13. O-Succinylbenzoate:CoA ligase (AMP-forming), EC 6.2.1.26
   ATP + CoA + Succinylbenzoate -> PPi + AMP + H+ + Succinylbenzoyl-CoA  (cytosol)

14. O-Succinylbenzoyl-CoA 1,4-dihydroxy-2-naphthoate-lyase, EC 4.1.3.36
   Succinylbenzoyl-CoA -> CoA + 1-4-Dihydroxy-2-naphthoate  (cytosol)